One subsystem of AGORA 1.03 Clostridium sp. L2-50, a genome-scale metabolic model of Clostridium sp. L2-50: 5 reactions and 8 genes.

- Fumarate + Water ⇌ (S)-malate(2-) in the cytosol. Fumarase (EC 4.2.1.2), encoded by 411489.7.peg.1448 or 411489.7.peg.1449.
- (S)-malate(2-) + Nicotinamide adenine dinucleotide → carbon dioxide + Nicotinamide adenine dinucleotide - reduced + pyruvate in the cytosol. malic enzyme (NAD) (EC 1.1.1.38, 1.1.1.39), encoded by 411489.7.peg.2120.
- Isocitrate + Nicotinamide adenine dinucleotide phosphate → 2-Oxoglutarate + carbon dioxide + Nicotinamide adenine dinucleotide phosphate - reduced in the cytosol. Isocitrate Dehydrogenase (NADP), encoded by 411489.7.peg.1195.
- Citrate + Coenzyme A + proton ⇌ Acetyl-CoA + Water + Oxaloacetate in the cytosol. Oxaloacetate synthase, reversible, encoded by 411489.7.peg.1412 or 411489.7.peg.2318 or 411489.7.peg.930.
- ATP + Oxaloacetate ⇌ ADP + carbon dioxide + Phosphoenolpyruvate in the cytosol. phosphoenolpyruvate carboxykinase, encoded by 411489.7.peg.1655.

Genes: 411489.7.peg.1448, 411489.7.peg.1449, 411489.7.peg.1195, 411489.7.peg.2120, 411489.7.peg.1412, 411489.7.peg.2318, 411489.7.peg.930, 411489.7.peg.1655

Subsystem: Citric acid cycle